One subsystem of AGORA2 Enterococcus faecalis V583, a genome-scale metabolic model of Enterococcus faecalis V583, version 2.01: 181 reactions and 198 genes (part 2 of 2).

89. Transport of Glycylleucine by the Apical Pept1 Amino Acid Transporters
   Glycylleucine [extracellular space] + H+ [extracellular space] → Glycylleucine [cytosol] + H+ [cytosol]
   Genes: (6666666.59017.peg.2964 or 6666666.59017.peg.876) or (6666666.59017.peg.60 or 6666666.59017.peg.1723 or 6666666.59017.peg.777 or 6666666.59017.peg.1019 or 6666666.59017.peg.2960 or 6666666.59017.peg.872 or 6666666.59017.peg.2598 or 6666666.59017.peg.2937 or 6666666.59017.peg.1459 or 6666666.59017.peg.2900) or (6666666.59017.peg.2963 or 6666666.59017.peg.877) or (6666666.59017.peg.875 or 6666666.59017.peg.2961)

90. Glycyl-L-methionine transport via ABC system
   ATP [cytosol] + Glycyl-L-methionine [extracellular space] + H2O [cytosol] → ADP [cytosol] + Glycyl-L-methionine [cytosol] + H+ [cytosol] + phosphate [cytosol]
   Genes: (6666666.59017.peg.2964 or 6666666.59017.peg.876) or (6666666.59017.peg.60 or 6666666.59017.peg.1723 or 6666666.59017.peg.777 or 6666666.59017.peg.1019 or 6666666.59017.peg.2960 or 6666666.59017.peg.872 or 6666666.59017.peg.2598 or 6666666.59017.peg.2937 or 6666666.59017.peg.1459 or 6666666.59017.peg.2900) or (6666666.59017.peg.2963 or 6666666.59017.peg.877) or (6666666.59017.peg.875 or 6666666.59017.peg.2961)

91. Glycyl-L-phenylalanine transport via ABC system
   ATP [cytosol] + Glycylphenylalanine [extracellular space] + H2O [cytosol] → ADP [cytosol] + Glycylphenylalanine [cytosol] + H+ [cytosol] + phosphate [cytosol]
   Genes: (6666666.59017.peg.2964 or 6666666.59017.peg.876) or (6666666.59017.peg.60 or 6666666.59017.peg.1723 or 6666666.59017.peg.777 or 6666666.59017.peg.1019 or 6666666.59017.peg.2960 or 6666666.59017.peg.872 or 6666666.59017.peg.2598 or 6666666.59017.peg.2937 or 6666666.59017.peg.1459 or 6666666.59017.peg.2900) or (6666666.59017.peg.2963 or 6666666.59017.peg.877) or (6666666.59017.peg.875 or 6666666.59017.peg.2961)

92. Glycyl-L-proline transport via ABC system
   ATP [cytosol] + Glycylproline [extracellular space] + H2O [cytosol] → ADP [cytosol] + Glycylproline [cytosol] + H+ [cytosol] + phosphate [cytosol]
   Genes: (6666666.59017.peg.2964 or 6666666.59017.peg.876) or (6666666.59017.peg.60 or 6666666.59017.peg.1723 or 6666666.59017.peg.777 or 6666666.59017.peg.1019 or 6666666.59017.peg.2960 or 6666666.59017.peg.872 or 6666666.59017.peg.2598 or 6666666.59017.peg.2937 or 6666666.59017.peg.1459 or 6666666.59017.peg.2900) or (6666666.59017.peg.2963 or 6666666.59017.peg.877) or (6666666.59017.peg.875 or 6666666.59017.peg.2961)

93. Glycyl-L-tyrosine transport via ABC system
   ATP [cytosol] + Glycyl-L-tyrosine [extracellular space] + H2O [cytosol] → ADP [cytosol] + Glycyl-L-tyrosine [cytosol] + H+ [cytosol] + phosphate [cytosol]
   Genes: (6666666.59017.peg.2964 or 6666666.59017.peg.876) or (6666666.59017.peg.60 or 6666666.59017.peg.1723 or 6666666.59017.peg.777 or 6666666.59017.peg.1019 or 6666666.59017.peg.2960 or 6666666.59017.peg.872 or 6666666.59017.peg.2598 or 6666666.59017.peg.2937 or 6666666.59017.peg.1459 or 6666666.59017.peg.2900) or (6666666.59017.peg.2963 or 6666666.59017.peg.877) or (6666666.59017.peg.875 or 6666666.59017.peg.2961)

94. Glycine Reversible Transport via Proton Symport
   Glycine [extracellular space] + H+ [extracellular space] ⇌ Glycine [cytosol] + H+ [cytosol]
   Genes: 226185.9.1030_7.peg

95. guanine transport in via proton symport
   Guanine [extracellular space] + H+ [extracellular space] → Guanine [cytosol] + H+ [cytosol]

96. H2O Transport via Diffusion
   H2O [extracellular space] ⇌ H2O [cytosol]

97. Mercury (Hg+2) ABC transporter
   ATP [cytosol] + H2O [cytosol] + Hg2+ [cytosol] → ADP [cytosol] + H+ [cytosol] + Hg2+ [extracellular space] + phosphate [cytosol]
   Genes: 6666666.59017.peg.1349 or 6666666.59017.peg.841 or 6666666.59017.peg.2505 or 6666666.59017.peg.2876 or 6666666.59017.peg.732

98. L-histidine reversible transport via proton symport
   H+ [extracellular space] + L-histidine [extracellular space] ⇌ H+ [cytosol] + L-histidine [cytosol]

99. Hydroxymethylpyrimidine transport via ABC
   4-Amino-5-hydroxymethyl-2-methylpyrimidine [extracellular space] + ATP [cytosol] + H2O [cytosol] → 4-Amino-5-hydroxymethyl-2-methylpyrimidine [cytosol] + ADP [cytosol] + H+ [cytosol] + phosphate [cytosol]
   Genes: 226185.9.1846.peg

100. Hypoxanthine Transport
   Hypoxanthine [extracellular space] ⇌ Hypoxanthine [cytosol]
   Genes: 6666666.59017.peg.1001 or 6666666.59017.peg.2800

101. L-isoleucine reversible transport via proton symport
   H+ [extracellular space] + L-isoleucine [extracellular space] ⇌ H+ [cytosol] + L-isoleucine [cytosol]
   Genes: 6666666.59017.peg.230

102. Lactulose transport via proton symport
   H+ [extracellular space] + Lactulose [extracellular space] ⇌ H+ [cytosol] + Lactulose [cytosol]

103. lactose transport via ABC system (import)
   ATP [cytosol] + H2O [cytosol] + Lactose [extracellular space] → ADP [cytosol] + H+ [cytosol] + Lactose [cytosol] + phosphate [cytosol]

104. L-leucine reversible transport via proton symport
   H+ [extracellular space] + L-leucine [extracellular space] ⇌ H+ [cytosol] + L-leucine [cytosol]
   Genes: 6666666.59017.peg.230

105. L-lysine reversible transport via proton symport
   H+ [extracellular space] + L-lysine [extracellular space] ⇌ H+ [cytosol] + L-lysine [cytosol]
   Genes: 226185.9.225_25.peg

106. maltohexaose transport via ABC system
   ATP [cytosol] + H2O [cytosol] + Maltohexaose [extracellular space] → ADP [cytosol] + H+ [cytosol] + Maltohexaose [cytosol] + phosphate [cytosol]
   Genes: 6666666.59017.peg.1294 or (6666666.59017.peg.2148 or 6666666.59017.peg.1293) or 6666666.59017.peg.1292

107. Maltotriose transport via ABC system, EC 3.6.3
   ATP [cytosol] + H2O [cytosol] + maltotriose [extracellular space] → ADP [cytosol] + H+ [cytosol] + maltotriose [cytosol] + phosphate [cytosol]
   Genes: (6666666.59017.peg.2148 or 6666666.59017.peg.1293) and 6666666.59017.peg.1294 and 6666666.59017.peg.1292

108. maltose transport via ABC system, EC 3.6.3.19
   ATP [cytosol] + H2O [cytosol] + Maltose [extracellular space] → ADP [cytosol] + H+ [cytosol] + Maltose [cytosol] + phosphate [cytosol]
   Genes: ((6666666.59017.peg.2148 or 6666666.59017.peg.1293) and 6666666.59017.peg.1294 and 6666666.59017.peg.1292) or 6666666.59017.peg.902 or (6666666.59017.peg.2137 and 6666666.59017.peg.2136 and 6666666.59017.peg.2138)

109. maltose transport via PEP:Pyr PTS
   Maltose [extracellular space] + Phosphoenolpyruvate [cytosol] → Maltose 6-phosphate [cytosol] + Pyruvate [cytosol]
   Genes: 6666666.59017.peg.685 and 6666666.59017.peg.686 and (6666666.59017.peg.26 or 6666666.59017.peg.921) and (6666666.59017.peg.26 or 6666666.59017.peg.921)

110. mannose transport via ABC transporter
   ATP [cytosol] + H2O [cytosol] + D-Mannose [extracellular space] → ADP [cytosol] + H+ [cytosol] + D-Mannose [cytosol] + phosphate [cytosol]

111. D-mannose transport via PEP:Pyr PTS
   D-Mannose [extracellular space] + Phosphoenolpyruvate [cytosol] → D-Mannose 6-phosphate [cytosol] + Pyruvate [cytosol]
   Genes: (6666666.59017.peg.1873 or 6666666.59017.peg.2841 or 6666666.59017.peg.3061 or 6666666.59017.peg.20 or 6666666.59017.peg.2890 or 6666666.59017.peg.437 or 6666666.59017.peg.2901 or 6666666.59017.peg.1732 or 6666666.59017.peg.786) or (6666666.59017.peg.685 and (6666666.59017.peg.784 or 6666666.59017.peg.17 or 6666666.59017.peg.438 or 6666666.59017.peg.1734 or 6666666.59017.peg.2892 or 6666666.59017.peg.2843 or 6666666.59017.peg.18 or 6666666.59017.peg.2990 or 6666666.59017.peg.1875) and 6666666.59017.peg.686 and (6666666.59017.peg.3060 or 6666666.59017.peg.2891 or 6666666.59017.peg.19 or 6666666.59017.peg.2842 or 6666666.59017.peg.1874) and (6666666.59017.peg.18 or 6666666.59017.peg.2843 or 6666666.59017.peg.2990 or 6666666.59017.peg.1876))

112. L-methionyl-L-alanine transport via ABC system
   ATP [cytosol] + H2O [cytosol] + L-methionyl-L-alanine [extracellular space] → ADP [cytosol] + H+ [cytosol] + L-methionyl-L-alanine [cytosol] + phosphate [cytosol]
   Genes: (6666666.59017.peg.2964 or 6666666.59017.peg.876) or (6666666.59017.peg.60 or 6666666.59017.peg.1723 or 6666666.59017.peg.777 or 6666666.59017.peg.1019 or 6666666.59017.peg.2960 or 6666666.59017.peg.872 or 6666666.59017.peg.2598 or 6666666.59017.peg.2937 or 6666666.59017.peg.1459 or 6666666.59017.peg.2900) or (6666666.59017.peg.2963 or 6666666.59017.peg.877) or (6666666.59017.peg.875 or 6666666.59017.peg.2961)

113. D-methionine transport via ABC system
   ATP [cytosol] + H2O [cytosol] + D-Methionine [extracellular space] → ADP [cytosol] + H+ [cytosol] + D-Methionine [cytosol] + phosphate [cytosol]
   Genes: (6666666.59017.peg.2390 or 6666666.59017.peg.1994 or 6666666.59017.peg.3046) and (6666666.59017.peg.1995 or 6666666.59017.peg.2391 or 6666666.59017.peg.3047)

114. L-methionine S-oxide transport via ABC system
   ATP [cytosol] + H2O [cytosol] + L-Methionine Sulfoxide [extracellular space] → ADP [cytosol] + H+ [cytosol] + L-Methionine Sulfoxide [cytosol] + phosphate [cytosol]
   Genes: (6666666.59017.peg.2390 or 6666666.59017.peg.1994 or 6666666.59017.peg.3046) and (6666666.59017.peg.1995 or 6666666.59017.peg.2391 or 6666666.59017.peg.3047)

115. L-methionine R-oxide transport via ABC system
   ATP [cytosol] + H2O [cytosol] + L-methionine-R-sulfoxide [extracellular space] → ADP [cytosol] + H+ [cytosol] + L-methionine-R-sulfoxide [cytosol] + phosphate [cytosol]
   Genes: (6666666.59017.peg.2390 or 6666666.59017.peg.1994 or 6666666.59017.peg.3046) and (6666666.59017.peg.1995 or 6666666.59017.peg.2391 or 6666666.59017.peg.3047)

116. L-methionine transport via ABC system
   ATP [cytosol] + H2O [cytosol] + L-methionine [extracellular space] → ADP [cytosol] + H+ [cytosol] + L-methionine [cytosol] + phosphate [cytosol]
   Genes: 226185.9.2017_28.peg or 226185.9.2019_26.peg or 226185.9.2982_23.peg

117. Menaquinone Secretion/ Uptake (Menaquinone 8)
   Menaquinone 8 [cytosol] ⇌ Menaquinone 8 [extracellular space]

118. mannitol transport via PEP:Pyr PTS
   D-Mannitol [extracellular space] + Phosphoenolpyruvate [cytosol] → D-Mannitol 1-phosphate [cytosol] + Pyruvate [cytosol]
   Genes: 6666666.59017.peg.685 and (6666666.59017.peg.395 or 6666666.59017.peg.392) and 6666666.59017.peg.686 and (6666666.59017.peg.390 or 6666666.59017.peg.394) and (6666666.59017.peg.390 or 6666666.59017.peg.394)

119. manganese transport via ABC system, EC 3.6.3.35
   ATP [cytosol] + H2O [cytosol] + Mn2+ [extracellular space] → ADP [cytosol] + H+ [cytosol] + Mn2+ [cytosol] + phosphate [cytosol]
   Genes: (6666666.59017.peg.557 or 6666666.59017.peg.1988) and (6666666.59017.peg.559 or 6666666.59017.peg.1990) and (6666666.59017.peg.558 or 6666666.59017.peg.1989)

120. manganese transport in via proton symport
   H+ [extracellular space] + Mn2+ [extracellular space] → H+ [cytosol] + Mn2+ [cytosol]
   Genes: 6666666.59017.peg.1829 or 6666666.59017.peg.1016

121. Menaquinone 7 secretion
   Menaquinone 7 [cytosol] → Menaquinone 7 [extracellular space]

122. Transport of Thf, Extracellular
   5-Methyltetrahydrofolate [cytosol] → 5-Methyltetrahydrofolate [extracellular space]

123. Nicotinic acid transport in via ABC transporter
   ATP [cytosol] + H2O [cytosol] + Nicotinate [extracellular space] → ADP [cytosol] + H+ [cytosol] + Nicotinate [cytosol] + phosphate [cytosol]
   Genes: 226185.9.872.peg

124. sodium transport out via proton antiport
   H+ [extracellular space] + Sodium [cytosol] → H+ [cytosol] + Sodium [extracellular space]
   Genes: (6666666.59017.peg.1515) or 6666666.59017.peg.1515

125. Transport of Ammonium ion, EC 3.2.1.18
   Ammonium [extracellular space] ⇌ Ammonium [cytosol]

126. NMN permease
   NMN [extracellular space] → NMN [cytosol]
   Genes: 226185.9.683_8.peg

127. O2 Transport (Diffusion)
   O2 [extracellular space] ⇌ O2 [cytosol]

128. Lead (Pb+2) ABC transporter
   ATP [cytosol] + H2O [cytosol] + Lead [cytosol] → ADP [cytosol] + H+ [cytosol] + Lead [extracellular space] + phosphate [cytosol]
   Genes: 6666666.59017.peg.1349 or 6666666.59017.peg.841 or 6666666.59017.peg.2505 or 6666666.59017.peg.2876 or 6666666.59017.peg.732

129. phosphate transport via ABC system, EC 3.6.3.27
   ATP [cytosol] + H2O [cytosol] + phosphate [extracellular space] → ADP [cytosol] + H+ [cytosol] + 2 phosphate [cytosol]
   Genes: (6666666.59017.peg.1688 or 6666666.59017.peg.1687) and 6666666.59017.peg.1690 and 6666666.59017.peg.1689 and (6666666.59017.peg.1691 or 6666666.59017.peg.1640)

130. Transport of Orthophosphate, EC 3.2.1.18
   H+ [extracellular space] + phosphate [extracellular space] ⇌ H+ [cytosol] + phosphate [cytosol]
   Genes: 6666666.59017.peg.2338

131. Pantothenate transport via ECF transporter
   ATP [cytosol] + H2O [cytosol] + (R)-Pantothenate [extracellular space] → ADP [cytosol] + H+ [cytosol] + phosphate [cytosol] + (R)-Pantothenate [cytosol]

132. Diphosphate export via proton symport
   H+ [cytosol] + Diphosphate [cytosol] → H+ [extracellular space] + Diphosphate [extracellular space]
   Genes: 6666666.59017.peg.2338

133. L-proline transport via ABC system
   ATP [cytosol] + H2O [cytosol] + L-proline [extracellular space] → ADP [cytosol] + H+ [cytosol] + phosphate [cytosol] + L-proline [cytosol]
   Genes: 6666666.59017.peg.650 or 6666666.59017.peg.651

134. Putrescine-ABC transport, EC 3.6.3.31
   ATP [cytosol] + H2O [cytosol] + Putrescine [extracellular space] → ADP [cytosol] + H+ [cytosol] + phosphate [cytosol] + Putrescine [cytosol]
   Genes: (6666666.59017.peg.1173 or 6666666.59017.peg.2532) and (6666666.59017.peg.2530 or 6666666.59017.peg.1172) and (6666666.59017.peg.1171 or 6666666.59017.peg.2531) and (6666666.59017.peg.1174 or 6666666.59017.peg.2088 or 6666666.59017.peg.2529)

135. Pyridoxamine transport via ECF transporter
   ATP [cytosol] + H2O [cytosol] + Pyridoxamine [extracellular space] → ADP [cytosol] + H+ [cytosol] + phosphate [cytosol] + Pyridoxamine [cytosol]

136. Pyridoxine transport via ECF transporter
   ATP [cytosol] + H2O [cytosol] + Pyridoxine [extracellular space] → ADP [cytosol] + H+ [cytosol] + phosphate [cytosol] + Pyridoxine [cytosol]

137. Pyridoxal transport via ECF transporter
   ATP [cytosol] + H2O [cytosol] + Pyridoxal [extracellular space] → ADP [cytosol] + H+ [cytosol] + phosphate [cytosol] + Pyridoxal [cytosol]

138. Ubiquinone-8 uptake via ABC transporter
   ATP [cytosol] + H2O [cytosol] + Ubiquinone-8 [extracellular space] → ADP [cytosol] + H+ [cytosol] + phosphate [cytosol] + Ubiquinone-8 [cytosol]

139. beta-glucuronidase reaction product export R406
   R406 [cytosol] → R406 [extracellular space]

140. R788 (Fostamatinib) transport in via proton symport
   H+ [extracellular space] + R788 (Fostamatinib) [extracellular space] → H+ [cytosol] + R788 (Fostamatinib) [cytosol]

141. riboflavin transport in via proton symport
   H+ [extracellular space] + Riboflavin [extracellular space] → H+ [cytosol] + Riboflavin [cytosol]
   Genes: 6666666.59017.peg.1483

142. Postulated Transport Reaction
   Riboflavin [extracellular space] ⇌ Riboflavin [cytosol]
   Genes: 226185.9.1286.peg

143. salicin transport via PEP:Pyr PTS
   Phosphoenolpyruvate [cytosol] + Salicin [extracellular space] → Pyruvate [cytosol] + Salicin 6-phosphate [cytosol]
   Genes: 6666666.59017.peg.685 and (6666666.59017.peg.1546 or 6666666.59017.peg.257 or 6666666.59017.peg.2483 or 6666666.59017.peg.1547) and 6666666.59017.peg.686 and (6666666.59017.peg.1546 or 6666666.59017.peg.257 or 6666666.59017.peg.2483 or 6666666.59017.peg.1547) and (6666666.59017.peg.1546 or 6666666.59017.peg.257 or 6666666.59017.peg.2483 or 6666666.59017.peg.1547)

144. D sorbitol transport via PEPPyr PTS
   Phosphoenolpyruvate [cytosol] + D-glucitol [extracellular space] → Pyruvate [cytosol] + D-Sorbitol 6-phosphate [cytosol]
   Genes: 6666666.59017.peg.685 and 6666666.59017.peg.686 and (6666666.59017.peg.2487 or 6666666.59017.peg.3146) and 6666666.59017.peg.3147 and 6666666.59017.peg.3148

145. L-serine reversible transport via proton symport
   H+ [extracellular space] + L-serine [extracellular space] ⇌ H+ [cytosol] + L-serine [cytosol]
   Genes: 6666666.59017.peg.1060

146. Siroheme transport via ABC system
   ATP [cytosol] + H2O [cytosol] + Siroheme [extracellular space] → ADP [cytosol] + H+ [cytosol] + phosphate [cytosol] + Siroheme [cytosol]

147. sulfate transport in via proton symport
   H+ [extracellular space] + sulfate [extracellular space] ⇌ H+ [cytosol] + sulfate [cytosol]
   Genes: 6666666.59017.peg.886 or 6666666.59017.peg.2866

148. spermidine transport via ABC system, EC 3.6.3.31
   ATP [cytosol] + H2O [cytosol] + Spermidine [extracellular space] → ADP [cytosol] + H+ [cytosol] + phosphate [cytosol] + Spermidine [cytosol]
   Genes: (6666666.59017.peg.1173 or 6666666.59017.peg.2532) and (6666666.59017.peg.2530 or 6666666.59017.peg.1172) and (6666666.59017.peg.1171 or 6666666.59017.peg.2531) and (6666666.59017.peg.1174 or 6666666.59017.peg.2088 or 6666666.59017.peg.2529)

149. succinate transport via proton symport
   H+ [extracellular space] + Succinate [extracellular space] ⇌ H+ [cytosol] + Succinate [cytosol]

150. sucrose transport via PEP:Pyr PTS, EC 2.7.1.69
   Phosphoenolpyruvate [cytosol] + Sucrose [extracellular space] → Pyruvate [cytosol] + Sucrose 6-phosphate [cytosol]
   Genes: 6666666.59017.peg.685 and 6666666.59017.peg.686 and (6666666.59017.peg.3230 or 6666666.59017.peg.1540 or 6666666.59017.peg.2331 or 6666666.59017.peg.528) and (6666666.59017.peg.3230 or 6666666.59017.peg.1540 or 6666666.59017.peg.2331 or 6666666.59017.peg.528)

151. Tetrahydrofolate secretion
   5,6,7,8-Tetrahydrofolate [cytosol] → 5,6,7,8-Tetrahydrofolate [extracellular space]

152. thiamine transport via ABC system
   ATP [cytosol] + H2O [cytosol] + Thiamin [extracellular space] → ADP [cytosol] + H+ [cytosol] + phosphate [cytosol] + Thiamin [cytosol]
   Genes: 226185.9.2847.peg

153. Thiamine Transport in via Proton Antiport
   H+ [cytosol] + Thiamin [extracellular space] ⇌ H+ [extracellular space] + Thiamin [cytosol]
   Genes: 6666666.59017.peg.3121

154. L-threonine reversible transport via proton symport
   H+ [extracellular space] + L-threonine [extracellular space] ⇌ H+ [cytosol] + L-threonine [cytosol]

155. Trimethylamine N-oxide transport via proton symport, reversible
   H+ [extracellular space] + Trimethylamine N-oxide [extracellular space] ⇌ H+ [cytosol] + Trimethylamine N-oxide [cytosol]

156. Trimethylamine transport via proton symport, reversible
   H+ [extracellular space] + trimethylamine [extracellular space] ⇌ H+ [cytosol] + trimethylamine [cytosol]

157. trehalose transport via PEP:Pyr PTS, EC 2.7.1.69
   Phosphoenolpyruvate [cytosol] + Trehalose [extracellular space] → Pyruvate [cytosol] + alpha,alpha-Trehalose 6-phosphate [cytosol]
   Genes: 6666666.59017.peg.685 and 6666666.59017.peg.2128 and 6666666.59017.peg.686 and 6666666.59017.peg.2128

158. L-tryptophan reversible transport via proton symport
   H+ [extracellular space] + L-tryptophan [extracellular space] ⇌ H+ [cytosol] + L-tryptophan [cytosol]

159. Tyramine transport in via proton symport reversible
   H+ [extracellular space] + Tyramine [extracellular space] ⇌ H+ [cytosol] + Tyramine [cytosol]

160. L-tyrosine reversible transport via proton symport
   H+ [extracellular space] + L-tyrosine [extracellular space] ⇌ H+ [cytosol] + L-tyrosine [cytosol]
   Genes: 226185.9.583.peg

161. uracil transport in via proton symport
   H+ [extracellular space] + uracil [extracellular space] → H+ [cytosol] + uracil [cytosol]
   Genes: 6666666.59017.peg.1655 or 6666666.59017.peg.3121

162. L-valine reversible transport via proton symport
   H+ [extracellular space] + L-valine [extracellular space] ⇌ H+ [cytosol] + L-valine [cytosol]
   Genes: 6666666.59017.peg.230

163. xanthine transport in via proton symport
   H+ [extracellular space] + Xanthine [extracellular space] → H+ [cytosol] + Xanthine [cytosol]
   Genes: 226185.9.2212.peg or 226185.9.2268.peg

164. zinc transport via ABC system, EC 3.6.3.5
   ATP [cytosol] + H2O [cytosol] + Zinc [extracellular space] → ADP [cytosol] + H+ [cytosol] + phosphate [cytosol] + Zinc [cytosol]
   Genes: 6666666.59017.peg.54 and 6666666.59017.peg.53 and 6666666.59017.peg.55

165. Major Facilitator (Mfs) Tcdb:2.A.18.6.3
   L-glutamate [extracellular space] + Sodium [extracellular space] → L-glutamate [cytosol] + Sodium [cytosol]
   Genes: 6666666.59017.peg.373

166. Major Facilitator(MFS) TCDB:2.A.1.14.6
   Chloride [extracellular space] ⇌ Chloride [cytosol]
   Genes: 6666666.59017.peg.2359

167. 7-Aminoclonazepam transport, reversible, hypothetical reaction
   7-Aminoclonazepam [extracellular space] ⇌ 7-Aminoclonazepam [cytosol]

168. 7-Amino Nitrozepam transport, reversible, hypothetical reaction
   7-Amino Nitrozepam [extracellular space] ⇌ 7-Amino Nitrozepam [cytosol]

169. Chloramphenicol transport, reversible, hypothetical reaction
   Chloramphenicol [extracellular space] ⇌ Chloramphenicol [cytosol]

170. Clonazepam transport, reversible, hypothetical reaction
   Clonazepam [extracellular space] ⇌ Clonazepam [cytosol]

171. Nitrosochloramphenicol transport, reversible, hypothetical reaction
   Nitrosochloramphenicol [extracellular space] ⇌ Nitrosochloramphenicol [cytosol]

172. Nitrazepam transport, reversible, hypothetical reaction
   Nitrazepam, Benzalin, Neozepam [extracellular space] ⇌ Nitrazepam, Benzalin, Neozepam [cytosol]

173. Copper transport via ABC system, EC 3.6.3.4
   ATP [cytosol] + Cu2+ [extracellular space] + H2O [cytosol] → ADP [cytosol] + Cu2+ [cytosol] + H+ [cytosol] + phosphate [cytosol]
   Genes: 6666666.59017.peg.284 or 6666666.59017.peg.1349 or 6666666.59017.peg.841 or 6666666.59017.peg.2505 or 6666666.59017.peg.2876 or 6666666.59017.peg.732

174. Copper export via ATPase, EC 3.6.3, 3.6.3.4
   ATP [cytosol] + Cu2+ [cytosol] + H2O [cytosol] → ADP [cytosol] + Cu2+ [extracellular space] + H+ [cytosol] + phosphate [cytosol]
   Genes: 6666666.59017.peg.284 or 6666666.59017.peg.1349 or 6666666.59017.peg.841 or 6666666.59017.peg.2505 or 6666666.59017.peg.2876 or 6666666.59017.peg.732

175. H+/K+ Gastric/Non-Gastric P-ATPase And ABC ATPase, EC 3.6.3.10, 3.6.3.12
   ATP [cytosol] + H2O [cytosol] + potassium [extracellular space] → ADP [cytosol] + H+ [extracellular space] + potassium [cytosol] + phosphate [cytosol]
   Genes: 6666666.59017.peg.549 or 6666666.59017.peg.551 or 6666666.59017.peg.550

176. potassium transport via uniport reversible (facilitated diffusion)
   potassium [extracellular space] ⇌ potassium [cytosol]

177. potassium proton antiporter irreversible
   H+ [extracellular space] + potassium [cytosol] → H+ [cytosol] + potassium [extracellular space]
   Genes: 6666666.59017.peg.2446 or 6666666.59017.peg.281 or 6666666.59017.peg.2775

178. magnesium transport via ABC system, EC 3.6.3.2
   ATP [cytosol] + H2O [cytosol] + magnesium [extracellular space] → ADP [cytosol] + H+ [cytosol] + magnesium [cytosol] + phosphate [cytosol]

179. magnesium transport in/out via permease (no H+)
   magnesium [cytosol] ⇌ magnesium [extracellular space]
   Genes: 6666666.59017.peg.947

180. D-ribose transport out via ABC system
   ATP [cytosol] + H2O [cytosol] + D-ribose [cytosol] → ADP [cytosol] + H+ [cytosol] + phosphate [cytosol] + D-ribose [extracellular space]
   Genes: 6666666.59017.peg.2825

181. D-ribose transport via ABC system, EC 3.6.3.17
   ATP [cytosol] + H2O [cytosol] + D-ribose [extracellular space] → ADP [cytosol] + H+ [cytosol] + phosphate [cytosol] + D-ribose [cytosol]
   Genes: 6666666.59017.peg.2824 or (6666666.59017.peg.2825)

Subsystem: Transport, extracellular